# Microbial metabolism in diverse environments - Thiothrix winogradskyi (part 2 of 2)
KEGG pathway twn01120
Organism: Thiothrix winogradskyi (Prokaryotes > Bacteria > other Gammaproteobacteria > Thiothrix)
Projected from a reference pathway through KEGG orthologs, so not all of it need apply to this organism.

Further reactions
- D-Fructose 6-phosphate <=> D-Fructose 1,6-bisphosphate. ATP + D-Fructose 6-phosphate <=> ADP + D-Fructose 1,6-bisphosphate (R00756, EC 2.7.1.11). Catalysed by ATP-dependent phosphofructokinase / diphosphate-dependent phosphofructokinase: L2Y54_05810.
- Oxaloacetate <=> Phosphoenolpyruvate. ATP + Oxaloacetate <=> ADP + Phosphoenolpyruvate + CO2 (R00341, EC 4.1.1.49). Catalysed by phosphoenolpyruvate carboxykinase (ATP): pckA (L2Y54_16795).
- Nitrate <=> Nitrite. Nitrate + Hydroquinone <=> Nitrite + Quinone + H2O (R09497, EC 1.7.5.1). Catalysed by nitrate reductase / nitrite oxidoreductase, alpha subunit: L2Y54_20190; nitrate reductase gamma subunit: narI.
- Thiosulfate <=> Sulfate. Thiosulfate + 5 H2O + 8 Ferricytochrome c <=> 2 Sulfate + 8 Ferrocytochrome c + 10 H+ (R10151). Catalysed by L-cysteine S-thiosulfotransferase: soxA (L2Y54_05655), soxA (L2Y54_10175), soxA (L2Y54_11445); L-cysteine S-thiosulfotransferase: soxX (L2Y54_05670), soxX (L2Y54_10170), soxX (L2Y54_11440); S-sulfosulfanyl-L-cysteine sulfohydrolase: soxB (L2Y54_05615); sulfur-oxidizing protein SoxY: L2Y54_05470, soxY (L2Y54_05650), soxY (L2Y54_05665), soxY (L2Y54_10185); sulfur-oxidizing protein SoxZ: soxZ (L2Y54_05645), soxZ (L2Y54_05660), soxZ (L2Y54_10180).
- Hydrogen sulfide <=> Sulfur. Hydrogen sulfide + 2 Ferricytochrome c <=> Sulfur + 2 Ferrocytochrome c + 2 H+ (R09499, EC 1.8.2.3). Catalysed by sulfide dehydrogenase [flavocytochrome c] flavoprotein chain: L2Y54_06570, L2Y54_06620, L2Y54_15950, L2Y54_21270.
- Nitric oxide <=> Nitrous oxide. 2 Nitric oxide + 2 Ferrocytochrome c + 2 H+ <=> Nitrous oxide + 2 Ferricytochrome c + H2O (R00294, EC 1.7.2.5). Catalysed by nitric oxide reductase subunit C: L2Y54_20035; nitric oxide reductase subunit B: L2Y54_20040.
- Acetaldehyde <=> Acetate. Acetaldehyde + NADP+ + H2O <=> Acetate + NADPH + H+ (R00711, EC 1.2.1.-). Catalysed by aldehyde dehydrogenase: L2Y54_05555.
- Glycolate <=> Glyoxylate. Glycolate + Oxygen <=> Glyoxylate + Hydrogen peroxide (R00475, EC 1.1.3.15). Catalysed by glycolate dehydrogenase FAD-linked subunit: L2Y54_12865; glycolate dehydrogenase FAD-binding subunit: glcE (L2Y54_12860); glycolate dehydrogenase iron-sulfur subunit: glcF (L2Y54_12855).
- Glycolate <=> Glyoxylate. Glycolate + Acceptor <=> Glyoxylate + Reduced acceptor (R00476, EC 1.1.99.14). Catalysed by glycolate dehydrogenase FAD-linked subunit: L2Y54_12865; glycolate dehydrogenase FAD-binding subunit: glcE; glycolate dehydrogenase iron-sulfur subunit: glcF.
- (S)-Malate <=> Glyoxylate. (S)-Malate + CoA <=> Acetyl-CoA + H2O + Glyoxylate (R00472, EC 2.3.3.9). Catalysed by malate synthase: L2Y54_06200.
- Pyruvate <=> Phosphoenolpyruvate. ATP + Pyruvate <=> ADP + Phosphoenolpyruvate (R00200, EC 2.7.1.40). Catalysed by pyruvate kinase: pyk (L2Y54_05935), L2Y54_13725.
- Pyruvate <=> Acetyl-CoA. Pyruvate + CoA + NAD+ <=> Acetyl-CoA + CO2 + NADH + H+ (R00209, EC 1.2.1.104). Catalysed by pyruvate dehydrogenase E1 component: aceE (L2Y54_04245), aceE (L2Y54_17170); dihydrolipoyl dehydrogenase: lpdA (L2Y54_04235), lpdA (L2Y54_17000), lpdA (L2Y54_17160); pyruvate dehydrogenase E2 component (dihydrolipoyllysine-residue acetyltransferase): L2Y54_04240, aceF (L2Y54_17165).
- Succinate semialdehyde <=> Succinate. Succinate semialdehyde + NAD+ + H2O <=> Succinate + NADH + H+ (R00713, EC 1.2.1.16). Catalysed by succinate-semialdehyde dehydrogenase / glutarate-semialdehyde dehydrogenase: L2Y54_10485.
- Succinate semialdehyde <=> Succinate. Succinate semialdehyde + NADP+ + H2O <=> Succinate + NADPH + H+ (R00714, EC 1.2.1.16, 1.2.1.79). Catalysed by succinate-semialdehyde dehydrogenase / glutarate-semialdehyde dehydrogenase: L2Y54_10485.
- L-Glutamate <=> L-Glutamine. 2 L-Glutamate + NADP+ <=> L-Glutamine + 2-Oxoglutarate + NADPH + H+ (R00114, EC 1.4.1.13). Catalysed by glutamate synthase (NADPH) large chain: gltB; glutamate synthase (NADPH) small chain: L2Y54_17905.
- 2-Oxoglutarate <=> Succinyl-CoA. 2-Oxoglutarate + CoA + NAD+ <=> Succinyl-CoA + CO2 + NADH + H+ (R08549, EC 1.2.1.105). Catalysed by 2-oxoglutarate dehydrogenase E1 component: L2Y54_12490, L2Y54_13255; dihydrolipoyl dehydrogenase: lpdA; 2-oxoglutarate dehydrogenase E2 component (dihydrolipoamide succinyltransferase): odhB (L2Y54_17005).
- 4-Aminobutanoate <=> Succinate semialdehyde. 4-Aminobutanoate + 2-Oxoglutarate <=> Succinate semialdehyde + L-Glutamate (R01648, EC 2.6.1.19). Catalysed by 4-aminobutyrate aminotransferase / (S)-3-amino-2-methylpropionate transaminase / 5-aminovalerate transaminase: gabT.
- L-Glutamate <=> L-Glutamyl-tRNA(Glu). tRNA(Glu) + L-Glutamate + ATP <=> L-Glutamyl-tRNA(Glu) + Diphosphate + AMP (R05578, EC 6.1.1.17). Catalysed by glutamyl-tRNA synthetase: gltX (L2Y54_18755).
- L-Glutamyl-tRNA(Glu) <=> (S)-4-Amino-5-oxopentanoate. L-Glutamyl-tRNA(Glu) + NADPH + H+ <=> (S)-4-Amino-5-oxopentanoate + tRNA(Glu) + NADP+ (R04109, EC 1.2.1.70). Catalysed by glutamyl-tRNA reductase: hemA (L2Y54_19090).
- (S)-4-Amino-5-oxopentanoate <=> 5-Aminolevulinate. 5-Aminolevulinate <=> (S)-4-Amino-5-oxopentanoate (R02272, EC 5.4.3.8). Catalysed by glutamate-1-semialdehyde 2,1-aminomutase: hemL (L2Y54_05880).
- 5-Aminolevulinate <=> Porphobilinogen. 2 5-Aminolevulinate <=> Porphobilinogen + 2 H2O (R00036, EC 4.2.1.24). Catalysed by porphobilinogen synthase: hemB (L2Y54_15485).
- Porphobilinogen <=> Hydroxymethylbilane. 4 Porphobilinogen + H2O <=> Hydroxymethylbilane + 4 Ammonia (R00084, EC 2.5.1.61). Catalysed by hydroxymethylbilane synthase: hemC (L2Y54_03680).
- Hydroxymethylbilane <=> Uroporphyrinogen III. Hydroxymethylbilane <=> Uroporphyrinogen III + H2O (R03165, EC 4.2.1.75). Catalysed by uroporphyrinogen-III synthase: L2Y54_03675.
- Uroporphyrinogen III <=> Precorrin 2. 2 S-Adenosyl-L-methionine + Uroporphyrinogen III <=> 2 S-Adenosyl-L-homocysteine + Precorrin 2 (R03194, EC 2.1.1.107). Catalysed by uroporphyrin-III C-methyltransferase / precorrin-2 dehydrogenase / sirohydrochlorin ferrochelatase: cysG (L2Y54_14975); uroporphyrin-III C-methyltransferase: L2Y54_03670.
- Precorrin 2 <=> Sirohydrochlorin. Precorrin 2 + NAD+ <=> Sirohydrochlorin + NADH + H+ (R03947, EC 1.3.1.76). Catalysed by uroporphyrin-III C-methyltransferase / precorrin-2 dehydrogenase / sirohydrochlorin ferrochelatase: cysG.
- Isocitrate <=> Glyoxylate. Isocitrate <=> Succinate + Glyoxylate (R00479, EC 4.1.3.1). Catalysed by isocitrate/methylisocitrate lyase: aceA.
- 3-Phospho-D-glycerate <=> 3-Phosphonooxypyruvate. 3-Phospho-D-glycerate + NAD+ <=> 3-Phosphonooxypyruvate + NADH + H+ (R01513, EC 1.1.1.95). Catalysed by D-3-phosphoglycerate dehydrogenase / 2-oxoglutarate reductase: L2Y54_18355.
- Glycerone phosphate <=> Methylglyoxal. Glycerone phosphate <=> Methylglyoxal + Orthophosphate (R01016, EC 4.2.3.3). Catalysed by methylglyoxal synthase: L2Y54_05250.
- D-Fructose 6-phosphate <=> D-Erythrose 4-phosphate. D-Fructose 6-phosphate + Orthophosphate <=> Acetyl phosphate + D-Erythrose 4-phosphate + H2O (R00761, EC 4.1.2.22). Catalysed by xylulose-5-phosphate/fructose-6-phosphate phosphoketolase: L2Y54_13675.
- D-Fructose 6-phosphate <=> D-Fructose 1,6-bisphosphate. Diphosphate + D-Fructose 6-phosphate <=> Orthophosphate + D-Fructose 1,6-bisphosphate (R00764, EC 2.7.1.90). Catalysed by ATP-dependent phosphofructokinase / diphosphate-dependent phosphofructokinase: L2Y54_05810.
- D-Ribose 5-phosphate <=> 5-Phospho-alpha-D-ribose 1-diphosphate. ATP + D-Ribose 5-phosphate <=> AMP + 5-Phospho-alpha-D-ribose 1-diphosphate (R01049, EC 2.7.6.1). Catalysed by ribose-phosphate pyrophosphokinase: L2Y54_19065.
- L-Serine <=> O-Acetyl-L-serine. L-Serine + Acetyl-CoA <=> O-Acetyl-L-serine + CoA (R00586, EC 2.3.1.30). Catalysed by serine O-acetyltransferase: cysE (L2Y54_11090).
- L-Serine <=> 5,10-Methylenetetrahydromethanopterin. L-Serine + 5,6,7,8-Tetrahydromethanopterin <=> 5,10-Methylenetetrahydromethanopterin + Glycine + H2O (R09099, EC 2.1.2.1). Catalysed by glycine hydroxymethyltransferase: L2Y54_15800.
- 2-Phospho-D-glycerate <=> 3-Phospho-D-glycerate (R01518, EC 5.4.2.12). Catalysed by 2,3-bisphosphoglycerate-independent phosphoglycerate mutase: gpmI (L2Y54_02070).
- alpha-D-Glucose 6-phosphate <=> beta-D-Fructose 6-phosphate (R02740, EC 5.3.1.9). Catalysed by glucose-6-phosphate isomerase: pgi.
- 4-Hydroxybenzoate <=> Phenol. 4-Hydroxybenzoate <=> Phenol + CO2 (R01238, EC 4.1.1.61). Catalysed by flavin prenyltransferase: L2Y54_09225.
- L-Aspartate 4-semialdehyde <=> (2S,4S)-4-Hydroxy-2,3,4,5-tetrahydrodipicolinate. L-Aspartate 4-semialdehyde + Pyruvate <=> (2S,4S)-4-Hydroxy-2,3,4,5-tetrahydrodipicolinate + H2O (R10147, EC 4.3.3.7). Catalysed by 4-hydroxy-tetrahydrodipicolinate synthase: dapA (L2Y54_21420).
- 3-Hydroxypimeloyl-CoA <=> 3-Oxopimeloyl-CoA. 3-Hydroxypimeloyl-CoA + NAD+ <=> 3-Oxopimeloyl-CoA + NADH + H+ (R05305, EC 1.1.1.35). Catalysed by 3-hydroxyacyl-CoA dehydrogenase: L2Y54_01380.
- 3-Oxopimeloyl-CoA <=> Glutaryl-CoA. 3-Oxopimeloyl-CoA + CoA <=> Glutaryl-CoA + Acetyl-CoA (R05586, EC 2.3.1.16). Catalysed by acetyl-CoA acyltransferase: L2Y54_01375.
- Urea <=> HCO3- + Ammonia. Urea + 2 H2O <=> HCO3- + 2 Ammonia (R13420, EC 3.5.1.5). Catalysed by urease subunit alpha: ureC (L2Y54_02435); urease subunit beta: L2Y54_02440; urease subunit gamma: ureA (L2Y54_02445).
- Ammonia <=> L-Glutamine. ATP + L-Glutamate + Ammonia <=> ADP + Orthophosphate + L-Glutamine (R00253, EC 6.3.1.2). Catalysed by glutamine synthetase: glnA (L2Y54_08720), L2Y54_08725, L2Y54_18315.
- 3'-Phosphoadenylyl sulfate <=> Adenylyl sulfate. 3'-Phosphoadenylyl sulfate + H2O <=> Adenylyl sulfate + Orthophosphate (R00508, EC 3.1.3.7). Catalysed by 3'(2'), 5'-bisphosphate nucleotidase: cysQ (L2Y54_01085).
- Sulfite <=> Sulfate. Sulfite + Quinone + H2O <=> Sulfate + Hydroquinone (R11487, EC 1.8.5.6). Catalysed by sulfite dehydrogenase (quinone) subunit SoeA: L2Y54_04105; sulfite dehydrogenase (quinone) subunit SoeB: L2Y54_04110; sulfite dehydrogenase (quinone) subunit SoeC: L2Y54_04115, L2Y54_04135.
- O-Succinyl-L-homoserine + Hydrogen sulfide <=> L-Homocysteine + Succinate (R01288, EC 2.5.1.-). Catalysed by O-succinylhomoserine sulfhydrylase: L2Y54_10820.
- Hydrogen sulfide <=> Polysulfide. n Hydrogen sulfide + n Quinone <=> Polysulfide + n Hydroquinone (R10152, EC 1.8.5.4). Catalysed by sulfide:quinone oxidoreductase: L2Y54_07100.
- Sulfur <=> Hydrogen sulfide + Sulfite. 4 Sulfur + 4 H2O + Oxygen <=> 2 Hydrogen sulfide + 2 Sulfite (R07365, EC 1.13.11.55). Catalysed by sulfur oxygenase/reductase: L2Y54_03220.
- Thiosulfate <=> Sulfite. Thiosulfate + Cyanide ion <=> Sulfite + Thiocyanate (R01931, EC 2.8.1.1). Catalysed by thiosulfate/3-mercaptopyruvate sulfurtransferase: L2Y54_10165, L2Y54_20315.
- D-Glucose 1-phosphate <=> UDP-glucose. UTP + D-Glucose 1-phosphate <=> Diphosphate + UDP-glucose (R00289, EC 2.7.7.9). Catalysed by UTP--glucose-1-phosphate uridylyltransferase: galU (L2Y54_14040); UTP---glucose-1-phosphate uridylyltransferase: L2Y54_17425.
- UDP-glucose <=> UDP-glucuronate. UDP-glucose + H2O + 2 NAD+ <=> UDP-glucuronate + 2 NADH + 2 H+ (R00286, EC 1.1.1.22). Catalysed by UDPglucose 6-dehydrogenase: L2Y54_07220.
- Trithionate <=> HSO3-. Trithionate + HO- + NAD+ + 2 H2O <=> 3 HSO3- + NADH + H+ (R00295, EC 1.8.1.22). Catalysed by dissimilatory sulfite reductase alpha subunit: dsrA; dissimilatory sulfite reductase beta subunit: dsrB; dissimilatory sulfite reductase flavoprotein subunit: L2Y54_11530.
- (R)-Lactate <=> Pyruvate. (R)-Lactate + NAD+ <=> Pyruvate + NADH + H+ (R00704, EC 1.1.1.28). Catalysed by D-lactate dehydrogenase (quinone): dld (L2Y54_04280).
- Ethanol <=> Acetaldehyde. Ethanol + NADP+ <=> Acetaldehyde + NADPH + H+ (R00746, EC 1.1.1.2). Catalysed by alcohol dehydrogenase (NADP+): L2Y54_13500.
- D-Fructose 1-phosphate <=> Glycerone phosphate. D-Fructose 1-phosphate <=> Glycerone phosphate + D-Glyceraldehyde (R02568, EC 4.1.2.13). Catalysed by fructose-bisphosphate aldolase, class II: fba.
- beta-D-Glucose <=> beta-D-Glucose 6-phosphate. ATP + beta-D-Glucose <=> ADP + beta-D-Glucose 6-phosphate (R01600, EC 2.7.1.2). Catalysed by glucokinase: glk (L2Y54_04615).
- alpha-D-Glucose <=> alpha-D-Glucose 6-phosphate. ATP + alpha-D-Glucose <=> ADP + alpha-D-Glucose 6-phosphate (R01786, EC 2.7.1.2). Catalysed by glucokinase: glk.
- D-Glucose 1-phosphate <=> alpha-D-Glucose 6-phosphate (R00959, EC 5.4.2.2). Catalysed by phosphoglucomutase: L2Y54_19330; phosphomannomutase / phosphoglucomutase: L2Y54_16870.
- Pyridoxamine <=> Pyridoxal. Pyridoxamine + H2O + Oxygen <=> Pyridoxal + Ammonia + Hydrogen peroxide (R01710, EC 1.4.3.5). Catalysed by pyridoxamine 5'-phosphate oxidase: pdxH (L2Y54_02010).
- Pyridoxine <=> Pyridoxal. Pyridoxine + Oxygen <=> Pyridoxal + Hydrogen peroxide (R01711, EC 1.4.3.5). Catalysed by pyridoxamine 5'-phosphate oxidase: pdxH.
- L-Homoserine <=> O-Phospho-L-homoserine. ATP + L-Homoserine <=> ADP + O-Phospho-L-homoserine (R01771, EC 2.7.1.39). Catalysed by homoserine kinase type II: L2Y54_08735.
- O-Phospho-L-homoserine <=> L-Threonine. O-Phospho-L-homoserine + H2O <=> L-Threonine + Orthophosphate (R01466, EC 4.2.3.1). Catalysed by threonine synthase: thrC (L2Y54_17945).
- L-Homoserine <=> L-Aspartate 4-semialdehyde. L-Homoserine + NAD+ <=> L-Aspartate 4-semialdehyde + NADH + H+ (R01773, EC 1.1.1.3). Catalysed by homoserine dehydrogenase: L2Y54_17950.
- L-Homoserine <=> L-Aspartate 4-semialdehyde. L-Homoserine + NADP+ <=> L-Aspartate 4-semialdehyde + NADPH + H+ (R01775, EC 1.1.1.3). Catalysed by homoserine dehydrogenase: L2Y54_17950.
- L-Homoserine <=> O-Succinyl-L-homoserine. Succinyl-CoA + L-Homoserine <=> CoA + O-Succinyl-L-homoserine (R01777, EC 2.3.1.46). Catalysed by homoserine O-succinyltransferase/O-acetyltransferase: L2Y54_15150.
- N-Succinyl-LL-2,6-diaminoheptanedioate <=> LL-2,6-Diaminoheptanedioate. N-Succinyl-LL-2,6-diaminoheptanedioate + H2O <=> Succinate + LL-2,6-Diaminoheptanedioate (R02734, EC 3.5.1.18). Catalysed by succinyl-diaminopimelate desuccinylase: dapE (L2Y54_14990).
- LL-2,6-Diaminoheptanedioate <=> meso-2,6-Diaminoheptanedioate (R02735, EC 5.1.1.7). Catalysed by diaminopimelate epimerase: dapF (L2Y54_03855).
- meso-2,6-Diaminoheptanedioate <=> L-Lysine. meso-2,6-Diaminoheptanedioate <=> L-Lysine + CO2 (R00451, EC 4.1.1.20). Catalysed by diaminopimelate decarboxylase: lysA (L2Y54_07125).
- 7-Methyl-3-oxo-6-octenoyl-CoA <=> 5-Methylhex-4-enoyl-CoA + Acetyl-CoA. 7-Methyl-3-oxo-6-octenoyl-CoA + CoA <=> 5-Methylhex-4-enoyl-CoA + Acetyl-CoA (R08091, EC 2.3.1.16). Catalysed by acetyl-CoA acyltransferase: L2Y54_01375.
- 5-Methyl-3-oxo-4-hexenoyl-CoA <=> 3-Methylcrotonyl-CoA. 5-Methyl-3-oxo-4-hexenoyl-CoA + CoA <=> 3-Methylcrotonyl-CoA + Acetyl-CoA (R08095, EC 2.3.1.16). Catalysed by acetyl-CoA acyltransferase: L2Y54_01375.
- O-Phospho-L-serine <=> 3-Phosphonooxypyruvate. O-Phospho-L-serine + 2-Oxoglutarate <=> 3-Phosphonooxypyruvate + L-Glutamate (R04173, EC 2.6.1.52). Catalysed by phosphoserine aminotransferase: serC (L2Y54_18360).
- 2,3,4,5-Tetrahydrodipicolinate <=> (2S,4S)-4-Hydroxy-2,3,4,5-tetrahydrodipicolinate. 2,3,4,5-Tetrahydrodipicolinate + NAD+ + H2O <=> (2S,4S)-4-Hydroxy-2,3,4,5-tetrahydrodipicolinate + NADH + H+ (R04198, EC 1.17.1.8). Catalysed by 4-hydroxy-tetrahydrodipicolinate reductase: dapB (L2Y54_17040).
- 2,3,4,5-Tetrahydrodipicolinate <=> (2S,4S)-4-Hydroxy-2,3,4,5-tetrahydrodipicolinate. 2,3,4,5-Tetrahydrodipicolinate + NADP+ + H2O <=> (2S,4S)-4-Hydroxy-2,3,4,5-tetrahydrodipicolinate + NADPH + H+ (R04199, EC 1.17.1.8). Catalysed by 4-hydroxy-tetrahydrodipicolinate reductase: dapB.
- 2,3,4,5-Tetrahydrodipicolinate <=> N-Succinyl-2-L-amino-6-oxoheptanedioate. Succinyl-CoA + 2,3,4,5-Tetrahydrodipicolinate + H2O <=> CoA + N-Succinyl-2-L-amino-6-oxoheptanedioate (R04365, EC 2.3.1.117). Catalysed by 2,3,4,5-tetrahydropyridine-2,6-dicarboxylate N-succinyltransferase: dapD (L2Y54_19530).
- N-Succinyl-LL-2,6-diaminoheptanedioate <=> N-Succinyl-2-L-amino-6-oxoheptanedioate. N-Succinyl-LL-2,6-diaminoheptanedioate + 2-Oxoglutarate <=> N-Succinyl-2-L-amino-6-oxoheptanedioate + L-Glutamate (R04475, EC 2.6.1.17). Catalysed by acetylornithine/N-succinyldiaminopimelate aminotransferase: L2Y54_00080; N-succinyldiaminopimelate aminotransferase: dapC (L2Y54_19535).
- Benzoylacetyl-CoA <=> Benzoyl-CoA. Benzoylacetyl-CoA + CoA <=> Benzoyl-CoA + Acetyl-CoA (R05506, EC 2.3.1.16). Catalysed by acetyl-CoA acyltransferase: L2Y54_01375.
- Phenylpropanoate <=> cis-3-(Carboxy-ethyl)-3,5-cyclo-hexadiene-1,2-diol. Phenylpropanoate + Oxygen + NADH + H+ <=> cis-3-(Carboxy-ethyl)-3,5-cyclo-hexadiene-1,2-diol + NAD+ (R06782, EC 1.14.12.19). Catalysed by 3-phenylpropionate/trans-cinnamate dioxygenase ferredoxin component: L2Y54_01620.
- 2,4-Diamino-6-nitrotoluene <=> 2,4-Diamino-6-hydroxylaminotoluene (R08034, EC 1.12.99.6, 1.2.7.1). Catalysed by pyruvate ferredoxin oxidoreductase alpha subunit: porA; pyruvate ferredoxin oxidoreductase beta subunit: L2Y54_04050; pyruvate ferredoxin oxidoreductase gamma subunit: L2Y54_04060; anaerobic carbon-monoxide dehydrogenase iron sulfur subunit: L2Y54_08070; hydrogenase large subunit: L2Y54_09375, L2Y54_10985; hydrogenase small subunit: L2Y54_06630, L2Y54_09355, L2Y54_10980; uptake hydrogenase small subunit: L2Y54_10940; uptake hydrogenase large subunit: L2Y54_10950.
- 2,4-Diamino-6-hydroxylaminotoluene <=> 2,4,6-Triaminotoluene (R08035, EC 1.8.1.22). Catalysed by dissimilatory sulfite reductase alpha subunit: dsrA; dissimilatory sulfite reductase beta subunit: dsrB; dissimilatory sulfite reductase flavoprotein subunit: L2Y54_11530.
- Links (R)-(+)-Citronellal and Citronellate. (R)-(+)-Citronellal + NAD+ + H2O <=> Citronellate + NADH + H+ (R08087, EC 1.2.1.-). Catalysed by citronellol/citronellal dehydrogenase: L2Y54_01385.
- Links (S)-(-)-Citronellal and Citronellate. (S)-(-)-Citronellal + NAD+ + H2O <=> Citronellate + NADH + H+ (R08096, EC 1.2.1.-). Catalysed by citronellol/citronellal dehydrogenase: L2Y54_01385.
- Links beta-Citronellol and (R)-(+)-Citronellal. beta-Citronellol + NAD+ <=> (R)-(+)-Citronellal + NADH + H+ (R10125, EC 1.1.1.-). Catalysed by citronellol/citronellal dehydrogenase: L2Y54_01385.
- Links (-)-Citronellol and (S)-(-)-Citronellal. (-)-Citronellol + NAD+ <=> (S)-(-)-Citronellal + NADH + H+ (R10126, EC 1.1.1.-). Catalysed by citronellol/citronellal dehydrogenase: L2Y54_01385.
- 3,24-Dioxocholest-4-en-26-oyl-CoA <=> 3-Oxochol-4-en-24-oyl-CoA. 3,24-Dioxocholest-4-en-26-oyl-CoA + CoA <=> 3-Oxochol-4-en-24-oyl-CoA + Propanoyl-CoA (R13467, EC 2.3.1.16). Catalysed by acetyl-CoA acyltransferase: L2Y54_01375.
- 3,22-Dioxochol-4-en-24-oyl-CoA <=> 3-Oxopregnene-20-carboxyl-CoA. 3,22-Dioxochol-4-en-24-oyl-CoA + CoA <=> 3-Oxopregnene-20-carboxyl-CoA + Acetyl-CoA (R13471, EC 2.3.1.16). Catalysed by acetyl-CoA acyltransferase: L2Y54_01375.
- 3-[(3aS,4S,5R,7aS)-5-Hydroxy-7a-methyl-1-oxooctahydro-1H-inden-4-yl]-3-oxopropanoyl-CoA <=> (3aS,4S,5R,7aS)-5-Hydroxy-7a-methyl-1-oxooctahydro-1H-indene-4-carboxyl-CoA + Acetyl-CoA. 3-[(3aS,4S,5R,7aS)-5-Hydroxy-7a-methyl-1-oxooctahydro-1H-inden-4-yl]-3-oxopropanoyl-CoA + CoA <=> (3aS,4S,5R,7aS)-5-Hydroxy-7a-methyl-1-oxooctahydro-1H-indene-4-carboxyl-CoA + Acetyl-CoA (R13479, EC 2.3.1.16). Catalysed by acetyl-CoA acyltransferase: L2Y54_01375.
- 9-Carboxy-6-methyl-3,7-dioxononanoyl-CoA <=> 7-Carboxy-4-methyl-5-oxoheptanoyl-CoA. 9-Carboxy-6-methyl-3,7-dioxononanoyl-CoA + CoA <=> 7-Carboxy-4-methyl-5-oxoheptanoyl-CoA + Acetyl-CoA (R13483, EC 2.3.1.16). Catalysed by acetyl-CoA acyltransferase: L2Y54_01375.

Other genes on the map
- fdx (L2Y54_11125): ISC system 2Fe-2S type ferredoxin [K04755]

Modules complete in this genome
- Pentose phosphate pathway (Pentose phosphate cycle) (M00004)
- Pentose phosphate pathway, oxidative phase, glucose-6P => ribulose-5P (M00006)
- Pentose phosphate pathway, non-oxidative phase, fructose-6P => ribose-5P (M00007)
- Assimilatory nitrate reduction, nitrate => ammonia (M00531)
- Sulfur oxidation, SOX system, thiosulfate => sulfate (M00595)
- Phosphate acetyltransferase-acetate kinase pathway, acetyl-CoA => acetate (M00579)
- Dissimilatory sulfate reduction, sulfate => H2S (M00596)
- CAM (Crassulacean acid metabolism), light (M00169)
- Methylcitrate cycle (M00982)
